Lipoic acid metabolism in Lachancea thermotolerans (strain ATCC 56472 / CBS 6340 / NRRL Y-8284)
Subsystem of Path2Models BMID000000140749, a genome-scale metabolic model of Lachancea thermotolerans (strain ATCC 56472 / CBS 6340 / NRRL Y-8284). It holds 6 reactions and 3 genes.
The model assigns no subsystems; reactions are grouped by the KEGG pathway of their KEGG reaction, so a group may be only a fragment of its pathway. Arrows are two-way because the pipeline did not curate directions.

1. R07771, EC 2.7.7.63
   AMP + a [lipoyl-carrier protein] N6-lipoyl-L-lysine <-> lipoyl-AMP(1-) + apoprotein  (intracellular)
   Genes: AIM22 [KLTH0H11264g]

2. ATP:lipoate adenylyltransferase, EC 2.7.7.63
   H(+) + lipoate + ATP <-> diphosphate(3-) + lipoyl-AMP(1-)  (intracellular)
   Genes: AIM22 [KLTH0H11264g]

3. lipoyl-[acp]:protein N6-lipoyltransferase, EC 2.3.1.181
   holo-[acyl-carrier protein] + a [lipoyl-carrier protein] N6-lipoyl-L-lysine <-> Lipoyl-[acp] + apoprotein  (intracellular)
   Genes: LIP2 [KLTH0F08272g]

4. octanoyl-[acp]:sulfur sulfurtransferase, EC 2.8.1.8
   2 5'-deoxyadenosine + 2 L-methionine zwitterion + Lipoyl-[acp] <-> 2 S-adenosyl-L-methionine + 2 a sulfur acceptor + octanoyl-[acyl-carrier protein]  (intracellular)
   Genes: LIP5 [KLTH0D09548g]

5. protein N6-(octanoyl)lysine:sulfur sulfurtransferase, EC 2.8.1.8
   2 5'-deoxyadenosine + 2 L-methionine zwitterion + a [lipoyl-carrier protein] N6-lipoyl-L-lysine <-> 2 S-adenosyl-L-methionine + Protein N6-(octanoyl)lysine + 2 a sulfur acceptor  (intracellular)
   Genes: LIP5 [KLTH0D09548g]

6. octanoyl-[acp]:protein N6-octanoyltransferase, EC 2.3.1.181
   apoprotein + octanoyl-[acyl-carrier protein] <-> Protein N6-(octanoyl)lysine + holo-[acyl-carrier protein]  (intracellular)
   Genes: LIP2 [KLTH0F08272g]

Genes: LIP5, LIP2, AIM22